Gut microbiome atlas model msp_1188: Primary bile acid biosynthesis
Organism: Ruminococcaceae bacterium CIM:MAG 577 (metagenomic species pangenome msp_1188)
4 reactions.
The model file names no subsystems; reactions are grouped by the subsystem or pathway that their identifiers have in BiGG, VMH, KEGG or MetaCyc, so a group may be only a fragment of its pathway.

1. 3alpha,7alpha-Dihydroxy-5beta-cholestane:NAD+ oxidoreductase, EC 1.1.1.50, 1.1.1.53
   NADH + H+ + 7alpha-Hydroxy-5beta-cholestan-3-one → NAD + 5beta-Cholestane-3alpha,7alpha-diol  (cytosol)

2. 3alpha,7alpha-Dihydroxy-5beta-cholestane:NADP+ oxidoreductase, EC 1.1.1.50, 1.1.1.53
   NADPH + H+ + 7alpha-Hydroxy-5beta-cholestan-3-one → NADP + 5beta-Cholestane-3alpha,7alpha-diol  (cytosol)

3. 3alpha,7alpha,12alpha-Trihydroxy-5beta-cholestane:NAD+, EC 1.1.1.50, 1.1.1.53
   NADH + H+ + 7alpha,12alpha-Dihydroxy-5beta-cholestan-3-one → NAD + 3alpha,7alpha,12alpha-Trihydroxycoprostane  (cytosol)

4. 3alpha,7alpha,12alpha-Trihydroxy-5beta-cholestane:NADP+, EC 1.1.1.50, 1.1.1.53
   NADPH + H+ + 7alpha,12alpha-Dihydroxy-5beta-cholestan-3-one → NADP + 3alpha,7alpha,12alpha-Trihydroxycoprostane  (cytosol)